One subsystem of AGORA2 Enterococcus faecalis B3196, a genome-scale metabolic model of Enterococcus faecalis B3196, version 2.01: 109 reactions and 6 genes.

1. 2-methylpropionyl-ACPmalonyl-[acyl-carrier-protein] C-acyltransferase (decarboxylating), EC 2.3.1.41
   2-methylpropionyl-ACP,isobutyryl-ACP + H+ + Malonyl-[acyl-carrier protein] => 4-methyl-3-oxo-pentanoyl-ACP + acyl carrier protein + CO2  (cytosol)
   Genes: SOY_RS16850 and (SOY_RS16825 or SOY_RS19715)

2. 4-methyl-3-oxo-pentanoyl-ACPNADP+ oxidoreductase, EC 1.1.1.100
   4-methyl-3-oxo-pentanoyl-ACP + H+ + NADPH <=> 4-methyl-3-hydroxy-pentanoyl-ACP + NADP+  (cytosol)
   Genes: SOY_RS16830

3. 3-methylbutanoyl-ACPmalonyl-[acyl-carrier-protein] C-acyltransferase (decarboxylating), EC 2.3.1.41
   3-methylbutanoyl-ACP,isovaleryl-ACP + H+ + Malonyl-[acyl-carrier protein] => 5-methyl-3-oxo-hexanoyl-ACP + acyl carrier protein + CO2  (cytosol)
   Genes: SOY_RS16850 and (SOY_RS16825 or SOY_RS19715)

4. 5-methyl-3-oxo-hexanoyl-ACPNADP+ oxidoreductase, EC 1.1.1.100
   5-methyl-3-oxo-hexanoyl-ACP + H+ + NADPH <=> 5-methyl-3-hydroxy-hexanoyl-ACP + NADP+  (cytosol)
   Genes: SOY_RS16830

5. 5-methyl-3-hydroxy-hexanoyl-ACP hydro-lyase, EC 4.2.1.59
   5-methyl-3-hydroxy-hexanoyl-ACP => 5-methyl-trans-hex-2-enoyl-ACP + H2O  (cytosol)

6. 5-methyl-trans-hex-2-enoyl-ACPNAD+ oxidoreductase (A-specific), EC 1.3.1.9
   5-methyl-trans-hex-2-enoyl-ACP + H+ + NADH => 5-methyl-hexanoyl-ACP + NAD+  (cytosol)
   Genes: SOY_RS19710

7. 5-methyl-hexanoyl-ACPmalonyl-[acyl-carrier-protein] C-acyltransferase (decarboxylating), EC 2.3.1.41
   5-methyl-hexanoyl-ACP + H+ + Malonyl-[acyl-carrier protein] => 7-methyl-3-oxo-octanoyl-ACP + acyl carrier protein + CO2  (cytosol)
   Genes: SOY_RS16850 and (SOY_RS16825 or SOY_RS19715)

8. 7-methyl-3-oxo-octanoyl-ACPNADP+ oxidoreductase, EC 1.1.1.100
   7-methyl-3-oxo-octanoyl-ACP + H+ + NADPH <=> 7-methyl-3-hydroxy-octanoyl-ACP + NADP+  (cytosol)
   Genes: SOY_RS16830

9. 7-methyl-3-hydroxy-octanoyl-ACP hydro-lyase, EC 4.2.1.59
   7-methyl-3-hydroxy-octanoyl-ACP => 7-methyl-trans-oct-2-enoyl-ACP + H2O  (cytosol)

10. 7-methyl-trans-oct-2-enoyl-ACPNAD+ oxidoreductase (A-specific), EC 1.3.1.9
   7-methyl-trans-oct-2-enoyl-ACP + H+ + NADH => 7-methyl-octanoyl-ACP + NAD+  (cytosol)
   Genes: SOY_RS19710

11. 7-methyl-octanoyl-ACPmalonyl-[acyl-carrier-protein] C-acyltransferase (decarboxylating), EC 2.3.1.41
   7-methyl-octanoyl-ACP + H+ + Malonyl-[acyl-carrier protein] => 9-methyl-3-oxo-decanoyl-ACP + acyl carrier protein + CO2  (cytosol)
   Genes: (SOY_RS19715 or SOY_RS16825) and SOY_RS16850

12. 9-methyl-3-oxo-decanoyl-ACPNADP+ oxidoreductase, EC 1.1.1.100
   9-methyl-3-oxo-decanoyl-ACP + H+ + NADPH <=> 9-methyl-3-hydroxy-decanoyl-ACP + NADP+  (cytosol)
   Genes: SOY_RS16830

13. 9-methyl-3-hydroxy-decanoyl-ACP hydro-lyase, EC 4.2.1.59
   9-methyl-3-hydroxy-decanoyl-ACP => 9-methyl-trans-dec-2-enoyl-ACP + H2O  (cytosol)

14. 9-methyl-trans-dec-2-enoyl-ACPNAD+ oxidoreductase (A-specific), EC 1.3.1.9
   9-methyl-trans-dec-2-enoyl-ACP + H+ + NADH => 9-methyl-decanoyl-ACP + NAD+  (cytosol)
   Genes: SOY_RS19710

15. 9-methyl-decanoyl-ACPmalonyl-[acyl-carrier-protein] C-acyltransferase (decarboxylating), EC 2.3.1.41
   9-methyl-decanoyl-ACP + H+ + Malonyl-[acyl-carrier protein] => 11-methyl-3-oxo-dodecanoyl-ACP + acyl carrier protein + CO2  (cytosol)
   Genes: (SOY_RS19715 or SOY_RS16825) and SOY_RS16850

16. 11-methyl-3-oxo-dodecanoyl-ACPNADP+ oxidoreductase, EC 1.1.1.100
   11-methyl-3-oxo-dodecanoyl-ACP + H+ + NADPH <=> 11-methyl-3-hydroxy-dodecanoyl-ACP + NADP+  (cytosol)
   Genes: SOY_RS16830

17. 11-methyl-3-hydroxy-dodecanoyl-ACP hydro-lyase, EC 4.2.1.59
   11-methyl-3-hydroxy-dodecanoyl-ACP => 11-methyl-trans-dodec-2-enoyl-ACP + H2O  (cytosol)

18. 11-methyl-trans-dodec-2-enoyl-ACPNAD+ oxidoreductase (A-specific), EC 1.3.1.9
   11-methyl-trans-dodec-2-enoyl-ACP + H+ + NADH => 11-methyl-dodecanoyl-ACP + NAD+  (cytosol)
   Genes: SOY_RS19710

19. 11-methyl-dodecanoyl-ACPmalonyl-[acyl-carrier-protein] C-acyltransferase (decarboxylating), EC 2.3.1.41
   11-methyl-dodecanoyl-ACP + H+ + Malonyl-[acyl-carrier protein] => 13-methyl-3-oxo-tetra-decanoyl-ACP + acyl carrier protein + CO2  (cytosol)
   Genes: (SOY_RS19715 or SOY_RS16825) and SOY_RS16850

20. 13-methyl-3-oxo-tetra-decanoyl-ACPNADP+ oxidoreductase, EC 1.1.1.100
   13-methyl-3-oxo-tetra-decanoyl-ACP + H+ + NADPH <=> 13-methyl-3-hydroxy-tetra-decanoyl-ACP + NADP+  (cytosol)
   Genes: SOY_RS16830

21. 13-methyl-3-hydroxy-tetra-decanoyl-ACP hydro-lyase, EC 4.2.1.59
   13-methyl-3-hydroxy-tetra-decanoyl-ACP => 13-methyl-trans-tetra-dec-2-enoyl-ACP + H2O  (cytosol)

22. 13-methyl-trans-tetra-dec-2-enoyl-ACPNAD+ oxidoreductase (A-specific), EC 1.3.1.9
   13-methyl-trans-tetra-dec-2-enoyl-ACP + H+ + NADH => 13-methyl-tetra-decanoyl-ACP + NAD+  (cytosol)
   Genes: SOY_RS19710

23. 13-methyl-tetra-decanoyl-ACPmalonyl-[acyl-carrier-protein] C-acyltransferase (decarboxylating), EC 2.3.1.41
   13-methyl-tetra-decanoyl-ACP + H+ + Malonyl-[acyl-carrier protein] => 15-methyl-3-oxo-hexa-decanoyl-ACP + acyl carrier protein + CO2  (cytosol)
   Genes: SOY_RS16850 and (SOY_RS16825 or SOY_RS19715)

24. 15-methyl-3-oxo-hexa-decanoyl-ACPNADP+ oxidoreductase, EC 1.1.1.100
   15-methyl-3-oxo-hexa-decanoyl-ACP + H+ + NADPH <=> 15-methyl-3-hydroxy-hexa-decanoyl-ACP + NADP+  (cytosol)
   Genes: SOY_RS16830

25. 15-methyl-3-hydroxy-hexa-decanoyl-ACP hydro-lyase, EC 4.2.1.59
   15-methyl-3-hydroxy-hexa-decanoyl-ACP => 15-methyl-trans-hexa-dec-2-enoyl-ACP + H2O  (cytosol)

26. 15-methyl-trans-hexa-dec-2-enoyl-ACPNAD+ oxidoreductase (A-specific), EC 1.3.1.9
   15-methyl-trans-hexa-dec-2-enoyl-ACP + H+ + NADH => 15-methyl-hexa-decanoyl-ACP + NAD+  (cytosol)
   Genes: SOY_RS19710

27. 4-methyl-3-oxo-hexanoyl-ACPmalonyl-[acyl-carrier-protein] C-acyltransferase (decarboxylating), EC 2.3.1.41
   2-methylbutanoyl-ACP,2-methylbutyryl-ACP + H+ + Malonyl-[acyl-carrier protein] => 4-methyl-3-oxo-hexanoyl-ACP + acyl carrier protein + CO2  (cytosol)
   Genes: (SOY_RS19715 or SOY_RS16825) and SOY_RS16850

28. 4-methyl-3-oxo-hexanoyl-ACPNADP+ oxidoreductase, EC 1.1.1.100
   4-methyl-3-oxo-hexanoyl-ACP + H+ + NADPH <=> 4-methyl-3-hydroxy-hexanoyl-ACP + NADP+  (cytosol)
   Genes: SOY_RS16830

29. 4-methyl-3-hydroxy-hexanoyl-ACP hydro-lyase, EC 4.2.1.59
   4-methyl-3-hydroxy-hexanoyl-ACP => 4-methyl-trans-hex-2-enoyl-ACP + H2O  (cytosol)

30. 4-methyl-trans-hex-2-enoyl-ACPNAD+ oxidoreductase (A-specific), EC 1.3.1.9
   4-methyl-trans-hex-2-enoyl-ACP + H+ + NADH => 4-methyl-hexanoyl-ACP + NAD+  (cytosol)
   Genes: SOY_RS19710

31. 4-methyl-hexanoyl-ACPmalonyl-[acyl-carrier-protein] C-acyltransferase (decarboxylating), EC 2.3.1.41
   4-methyl-hexanoyl-ACP + H+ + Malonyl-[acyl-carrier protein] => 6-methyl-3-oxo-octanoyl-ACP + acyl carrier protein + CO2  (cytosol)
   Genes: (SOY_RS16825 or SOY_RS19715) and SOY_RS16850

32. 6-methyl-3-oxo-octanoyl-ACPNADP+ oxidoreductase, EC 1.1.1.100
   6-methyl-3-oxo-octanoyl-ACP + H+ + NADPH <=> 6-methyl-3-hydroxy-octanoyl-ACP + NADP+  (cytosol)
   Genes: SOY_RS16830

33. 6-methyl-3-hydroxy-octanoyl-ACP hydro-lyase, EC 4.2.1.59
   6-methyl-3-hydroxy-octanoyl-ACP => 6-methyl-trans-oct-2-enoyl-ACP + H2O  (cytosol)

34. 6-methyl-trans-oct-2-enoyl-ACPNAD+ oxidoreductase (A-specific), EC 1.3.1.9
   6-methyl-trans-oct-2-enoyl-ACP + H+ + NADH => 6-methyl-octanoyl-ACP + NAD+  (cytosol)
   Genes: SOY_RS19710

35. 6-methyl-octanoyl-ACPmalonyl-[acyl-carrier-protein] C-acyltransferase (decarboxylating), EC 2.3.1.41
   6-methyl-octanoyl-ACP + H+ + Malonyl-[acyl-carrier protein] => 8-methyl-3-oxo-decanoyl-ACP + acyl carrier protein + CO2  (cytosol)
   Genes: SOY_RS16850 and (SOY_RS16825 or SOY_RS19715)

36. 8-methyl-3-oxo-decanoyl-ACPNADP+ oxidoreductase, EC 1.1.1.100
   8-methyl-3-oxo-decanoyl-ACP + H+ + NADPH <=> 8-methyl-3-hydroxy-decanoyl-ACP + NADP+  (cytosol)
   Genes: SOY_RS16830

37. 8-methyl-3-hydroxy-decanoyl-ACP hydro-lyase, EC 4.2.1.59
   8-methyl-3-hydroxy-decanoyl-ACP => 8-methyl-trans-dec-2-enoyl-ACP + H2O  (cytosol)

38. 8-methyl-trans-dec-2-enoyl-ACPNAD+ oxidoreductase (A-specific), EC 1.3.1.9
   8-methyl-trans-dec-2-enoyl-ACP + H+ + NADH => 8-methyl-decanoyl-ACP + NAD+  (cytosol)
   Genes: SOY_RS19710

39. 8-methyl-decanoyl-ACPmalonyl-[acyl-carrier-protein] C-acyltransferase (decarboxylating), EC 2.3.1.41
   8-methyl-decanoyl-ACP + H+ + Malonyl-[acyl-carrier protein] => 10-methyl-3-oxo-dodecanoyl-ACP + acyl carrier protein + CO2  (cytosol)
   Genes: (SOY_RS16825 or SOY_RS19715) and SOY_RS16850

40. 10-methyl-3-oxo-dodecanoyl-ACPNADP+ oxidoreductase, EC 1.1.1.100
   10-methyl-3-oxo-dodecanoyl-ACP + H+ + NADPH <=> 10-methyl-3-hydroxy-dodecanoyl-ACP + NADP+  (cytosol)
   Genes: SOY_RS16830

41. 10-methyl-3-hydroxy-dodecanoyl-ACP hydro-lyase, EC 4.2.1.59
   10-methyl-3-hydroxy-dodecanoyl-ACP => 10-methyl-trans-dodec-2-enoyl-ACP + H2O  (cytosol)

42. 10-methyl-trans-dodec-2-enoyl-ACPNAD+ oxidoreductase (A-specific), EC 1.3.1.9
   10-methyl-trans-dodec-2-enoyl-ACP + H+ + NADH => 10-methyl-dodecanoyl-ACP + NAD+  (cytosol)
   Genes: SOY_RS19710

43. 10-methyl-dodecanoyl-ACPmalonyl-[acyl-carrier-protein] C-acyltransferase (decarboxylating), EC 2.3.1.41
   10-methyl-dodecanoyl-ACP + H+ + Malonyl-[acyl-carrier protein] => 12-methyl-3-oxo-tetra-decanoyl-ACP + acyl carrier protein + CO2  (cytosol)
   Genes: SOY_RS16850 and (SOY_RS16825 or SOY_RS19715)

44. 12-methyl-3-oxo-tetra-decanoyl-ACPNADP+ oxidoreductase, EC 1.1.1.100
   12-methyl-3-oxo-tetra-decanoyl-ACP + H+ + NADPH <=> 12-methyl-3-hydroxy-tetra-decanoyl-ACP + NADP+  (cytosol)
   Genes: SOY_RS16830

45. 12-methyl-3-hydroxy-tetra-decanoyl-ACP hydro-lyase, EC 4.2.1.59
   12-methyl-3-hydroxy-tetra-decanoyl-ACP => 12-methyl-trans-tetra-dec-2-enoyl-ACP + H2O  (cytosol)

46. 12-methyl-trans-tetra-dec-2-enoyl-ACPNAD+ oxidoreductase (A-specific), EC 1.3.1.9
   12-methyl-trans-tetra-dec-2-enoyl-ACP + H+ + NADH => 12-methyl-tetra-decanoyl-ACP + NAD+  (cytosol)
   Genes: SOY_RS19710

47. 12-methyl-tetra-decanoyl-ACPmalonyl-[acyl-carrier-protein] C-acyltransferase (decarboxylating), EC 2.3.1.41
   12-methyl-tetra-decanoyl-ACP + H+ + Malonyl-[acyl-carrier protein] => 14-methyl-3-oxo-hexa-decanoyl-ACP + acyl carrier protein + CO2  (cytosol)
   Genes: SOY_RS16850 and (SOY_RS19715 or SOY_RS16825)

48. 14-methyl-3-oxo-hexa-decanoyl-ACPNADP+ oxidoreductase, EC 1.1.1.100
   14-methyl-3-oxo-hexa-decanoyl-ACP + H+ + NADPH <=> 14-methyl-3-hydroxy-hexa-decanoyl-ACP + NADP+  (cytosol)
   Genes: SOY_RS16830

49. 14-methyl-3-hydroxy-hexa-decanoyl-ACP hydro-lyase, EC 4.2.1.59
   14-methyl-3-hydroxy-hexa-decanoyl-ACP => 14-methyl-trans-hexa-dec-2-enoyl-ACP + H2O  (cytosol)

50. 14-methyl-trans-hexa-dec-2-enoyl-ACPNAD+ oxidoreductase (A-specific), EC 1.3.1.9
   14-methyl-trans-hexa-dec-2-enoyl-ACP + H+ + NADH => 14-methyl-hexa-decanoyl-ACP + NAD+  (cytosol)
   Genes: SOY_RS19710

51. 10-methyl-trans-undec-2-enoyl-ACPNAD+ oxidoreductase (A-specific), EC 1.3.1.9
   10-methyl-trans-undec-2-enoyl-ACP + H+ + NADH => 10-methyl-undecanoyl-ACP + NAD+  (cytosol)
   Genes: SOY_RS19710

52. 10-methyl-undecanoyl-ACPmalonyl-[acyl-carrier-protein] C-acyltransferase (decarboxylating), EC 2.3.1.41
   10-methyl-undecanoyl-ACP + H+ + Malonyl-[acyl-carrier protein] => 12-methyl-3-oxo-tridecanoyl-ACP + acyl carrier protein + CO2  (cytosol)
   Genes: SOY_RS16850 and (SOY_RS16825 or SOY_RS19715)

53. 12-methyl-3-oxo-tridecanoyl-ACPNADP+ oxidoreductase, EC 1.1.1.100
   12-methyl-3-oxo-tridecanoyl-ACP + H+ + NADPH <=> 12-methyl-3-hydroxy-tridecanoyl-ACP + NADP+  (cytosol)
   Genes: SOY_RS16830

54. 12-methyl-trans-tridec-2-enoyl-ACPNAD+ oxidoreductase (A-specific), EC 1.3.1.9
   12-methyl-trans-tridec-2-enoyl-ACP + H+ + NADH => 12-methyl-tridecanoyl-ACP + NAD+  (cytosol)
   Genes: SOY_RS19710

55. 12-methyl-tridecanoyl-ACPmalonyl-[acyl-carrier-protein] C-acyltransferase (decarboxylating), EC 2.3.1.41
   12-methyl-tridecanoyl-ACP + H+ + Malonyl-[acyl-carrier protein] => 14-methyl-3-oxo-pentadecanoyl-ACP + acyl carrier protein + CO2  (cytosol)
   Genes: SOY_RS16850 and (SOY_RS19715 or SOY_RS16825)

56. 14-methyl-3-oxo-pentadecanoyl-ACPNADP+ oxidoreductase, EC 1.1.1.100
   14-methyl-3-oxo-pentadecanoyl-ACP + H+ + NADPH <=> 14-methyl-3-hydroxy-pentadecanoyl-ACP + NADP+  (cytosol)
   Genes: SOY_RS16830

57. 14-methyl-trans-pentadec-2-enoyl-ACPNAD+ oxidoreductase (A-specific), EC 1.3.1.9
   14-methyl-trans-pentadec-2-enoyl-ACP + H+ + NADH => 14-methyl-pentadecanoyl-ACP + NAD+  (cytosol)
   Genes: SOY_RS19710

58. 4-methyl-trans-pent-2-enoyl-ACPNAD+ oxidoreductase (A-specific), EC 1.3.1.9
   4-methyl-trans-pent-2-enoyl-ACP + H+ + NADH => 4-methyl-pentanoyl-ACP + NAD+  (cytosol)
   Genes: SOY_RS19710

59. 4-methyl-pentanoyl-ACPmalonyl-[acyl-carrier-protein] C-acyltransferase (decarboxylating), EC 2.3.1.41
   4-methyl-pentanoyl-ACP + H+ + Malonyl-[acyl-carrier protein] => 6-methyl-3-oxo-heptanoyl-ACP + acyl carrier protein + CO2  (cytosol)
   Genes: SOY_RS16850 and (SOY_RS19715 or SOY_RS16825)

60. 6-methyl-3-oxo-heptanoyl-ACPNADP+ oxidoreductase, EC 1.1.1.100
   6-methyl-3-oxo-heptanoyl-ACP + H+ + NADPH <=> 6-methyl-3-hydroxy-heptanoyl-ACP + NADP+  (cytosol)
   Genes: SOY_RS16830

61. 6-methyl-trans-hept-2-enoyl-ACPNAD+ oxidoreductase (A-specific), EC 1.3.1.9
   6-methyl-trans-hept-2-enoyl-ACP + H+ + NADH => 6-methyl-heptanoyl-ACP + NAD+  (cytosol)
   Genes: SOY_RS19710

62. 6-methyl-heptanoyl-ACPmalonyl-[acyl-carrier-protein] C-acyltransferase (decarboxylating), EC 2.3.1.41
   6-methyl-heptanoyl-ACP + H+ + Malonyl-[acyl-carrier protein] => 8-methyl-3-oxo-nonanoyl-ACP + acyl carrier protein + CO2  (cytosol)
   Genes: (SOY_RS19715 or SOY_RS16825) and SOY_RS16850

63. 8-methyl-3-oxo-nonanoyl-ACPNADP+ oxidoreductase, EC 1.1.1.100
   8-methyl-3-oxo-nonanoyl-ACP + H+ + NADPH <=> 8-methyl-3-hydroxy-nonanoyl-ACP + NADP+  (cytosol)
   Genes: SOY_RS16830

64. 8-methyl-trans-non-2-enoyl-ACPNAD+ oxidoreductase (A-specific), EC 1.3.1.9
   8-methyl-trans-non-2-enoyl-ACP + H+ + NADH => 8-methyl-nonanoyl-ACP + NAD+  (cytosol)
   Genes: SOY_RS19710

65. 8-methyl-nonanoyl-ACPmalonyl-[acyl-carrier-protein] C-acyltransferase (decarboxylating), EC 2.3.1.41
   8-methyl-nonanoyl-ACP + H+ + Malonyl-[acyl-carrier protein] => 10-methyl-3-oxo-undecanoyl-ACP + acyl carrier protein + CO2  (cytosol)
   Genes: (SOY_RS16825 or SOY_RS19715) and SOY_RS16850

66. 10-methyl-3-oxo-undecanoyl-ACPNADP+ oxidoreductase, EC 1.1.1.100
   10-methyl-3-oxo-undecanoyl-ACP + H+ + NADPH <=> 10-methyl-3-hydroxy-undecanoyl-ACP + NADP+  (cytosol)
   Genes: SOY_RS16830

67. Fatty-Acid- Coenzyme A Ligase (Tetradecanoate), EC 6.2.1.3
   ATP + CoA + tetradecanoate (n-C14:0) => AMP + Diphosphate + Tetradecanoyl-CoA (n-C14:0CoA)  (cytosol)
   Genes: SOY_RS20525

68. C160 Fatty Acid Activation, EC 6.2.1.3
   ATP + CoA + Hexadecanoate (n-C16:0) => AMP + Palmitoyl-CoA (n-C16:0CoA) + Diphosphate  (cytosol)
   Genes: SOY_RS20525

69. Fatty-Acid- Coenzyme A Ligase (Hexadecenoate)
   ATP + CoA + Hexadecenoate (n-C16:1) <=> AMP + Hexadecenoyl-CoA (n-C16:1CoA) + Diphosphate  (cytosol)
   Genes: SOY_RS20525

70. C180 Fatty Acid Activation, EC 6.2.1.3
   ATP + CoA + octadecanoate (n-C18:0) => AMP + Diphosphate + Stearoyl-CoA (n-C18:0CoA)  (cytosol)
   Genes: SOY_RS20525

71. C181 Fatty Acid Activation, EC 6.2.1.3
   ATP + CoA + octadecenoate (n-C18:1) => AMP + Octadecenoyl-CoA (n-C18:1CoA) + Diphosphate  (cytosol)
   Genes: SOY_RS20525

72. fatty-acid--CoA ligase (ANTEISO15), EC 6.2.1.3
   ATP + CoA + Fatty acid (Anteiso-C15:0) <=> fa4coa,Anteiso-C15:0 CoA Anteisopentadecanoyl-CoA + AMP + Diphosphate  (cytosol)
   Genes: SOY_RS20525

73. fatty-acid--CoA ligase (ANTEISO17), EC 6.2.1.3
   ATP + CoA + Fatty acid (Anteiso-C17:0) <=> fa12coa,Anteiso-C17:0 CoA Anteisoheptadecanoyl-CoA + AMP + Diphosphate  (cytosol)
   Genes: SOY_RS20525

74. fatty-acid--CoA ligase (ISO14), EC 6.2.1.3
   ATP + CoA + Fatty acid (Iso-C14:0) <=> AMP + fa1coa,Iso-C14:0 CoA Isotetradecanoyl-CoA + Diphosphate  (cytosol)
   Genes: SOY_RS20525

75. fatty-acid--CoA ligase (ISO15), EC 6.2.1.3
   ATP + CoA + Fatty acid (Iso-C15:0) <=> AMP + fa3coa,Iso-C15:0 CoA Isopentadecanoyl-CoA + Diphosphate  (cytosol)
   Genes: SOY_RS20525

76. fatty-acid--CoA ligase (ISO16), EC 6.2.1.3
   ATP + CoA + Fatty acid (iso-C16:0) <=> AMP + fa6coa,Iso-C16:0 CoA Isohexadecanoyl-CoA + Diphosphate  (cytosol)
   Genes: SOY_RS20525

77. fatty-acid--CoA ligase (ISO17), EC 6.2.1.3
   ATP + CoA + Fatty acid (Iso-C17:0) <=> AMP + fa11coa, Iso-C17:0 CoA Isoheptadecanoyl-CoA + Diphosphate  (cytosol)
   Genes: SOY_RS20525

78. beta-ketoacyl-ACP synthase, EC 2.3.1.41
   Acetyl-ACP + H+ + Malonyl-[acyl-carrier protein] => acyl carrier protein + Acetoacetyl-ACP + CO2  (cytosol)
   Genes: SOY_RS16850 and (SOY_RS16825 or SOY_RS19715)

79. 3-oxoacyl-[acyl-carrier-protein] reductase (n-C4:0), EC 1.1.1.100
   Acetoacetyl-ACP + H+ + NADPH <=> (3R)-3-Hydroxyacyl-[acyl-carrier protein] + NADP+  (cytosol)
   Genes: SOY_RS16830

80. 3-hydroxyacyl-[acyl-carrier-protein] dehydratase (n-C4:0), EC 4.2.1.59
   (3R)-3-Hydroxyacyl-[acyl-carrier protein] => But-2-enoyl-[acyl-carrier protein] + H2O  (cytosol)

81. enoyl-[acyl-carrier-protein] reductase (NADH) (n-C4:0), EC 1.3.1.9
   But-2-enoyl-[acyl-carrier protein] + H+ + NADH => Butyryl-ACP (n-C4:0ACP) + NAD+  (cytosol)
   Genes: SOY_RS19710

82. 3-oxoacyl-[acyl-carrier-protein] synthase (n-C6:0), EC 2.3.1.41
   Butyryl-ACP (n-C4:0ACP) + H+ + Malonyl-[acyl-carrier protein] => 3-Oxohexanoyl-[acyl-carrier protein] + acyl carrier protein + CO2  (cytosol)
   Genes: (SOY_RS16825 or SOY_RS19715) and SOY_RS16850

83. 3-oxoacyl-[acyl-carrier-protein] reductase (n-C6:0), EC 1.1.1.100
   3-Oxohexanoyl-[acyl-carrier protein] + H+ + NADPH <=> (R)-3-Hydroxyhexanoyl-[acyl-carrier protein] + NADP+  (cytosol)
   Genes: SOY_RS16830

84. 3-hydroxyacyl-[acyl-carrier-protein] dehydratase (n-C6:0), EC 4.2.1.59
   (R)-3-Hydroxyhexanoyl-[acyl-carrier protein] => H2O + trans-Hex-2-enoyl-[acyl-carrier protein]  (cytosol)

85. enoyl-[acyl-carrier-protein] reductase (NADH) (n-C6:0), EC 1.3.1.9
   H+ + NADH + trans-Hex-2-enoyl-[acyl-carrier protein] => Hexanoyl-ACP (n-C6:0ACP) + NAD+  (cytosol)
   Genes: SOY_RS19710

86. 3-oxoacyl-[acyl-carrier-protein] synthase (n-C8:0), EC 2.3.1.41
   H+ + Hexanoyl-ACP (n-C6:0ACP) + Malonyl-[acyl-carrier protein] => 3-Oxooctanoyl-[acyl-carrier protein] + acyl carrier protein + CO2  (cytosol)
   Genes: SOY_RS16850 and (SOY_RS19715 or SOY_RS16825)

87. 3-oxoacyl-[acyl-carrier-protein] reductase (n-C8:0), EC 1.1.1.100
   3-Oxooctanoyl-[acyl-carrier protein] + H+ + NADPH <=> (R)-3-Hydroxyoctanoyl-[acyl-carrier protein] + NADP+  (cytosol)
   Genes: SOY_RS16830

88. 3-hydroxyacyl-[acyl-carrier-protein] dehydratase (n-C8:0), EC 4.2.1.59
   (R)-3-Hydroxyoctanoyl-[acyl-carrier protein] => H2O + trans-Oct-2-enoyl-[acyl-carrier protein]  (cytosol)

89. enoyl-[acyl-carrier-protein] reductase (NADH) (n-C8:0), EC 1.3.1.9
   H+ + NADH + trans-Oct-2-enoyl-[acyl-carrier protein] => NAD+ + Octanoyl-ACP (n-C8:0ACP)  (cytosol)
   Genes: SOY_RS19710

90. 3-oxoacyl-[acyl-carrier-protein] synthase (n-C10:0), EC 2.3.1.41
   H+ + Malonyl-[acyl-carrier protein] + Octanoyl-ACP (n-C8:0ACP) => 3-Oxodecanoyl-[acyl-carrier protein] + acyl carrier protein + CO2  (cytosol)
   Genes: SOY_RS16850 and (SOY_RS16825 or SOY_RS19715)

91. 3-oxoacyl-[acyl-carrier-protein] reductase (n-C10:0), EC 1.1.1.100
   3-Oxodecanoyl-[acyl-carrier protein] + H+ + NADPH <=> (R)-3-Hydroxydecanoyl-[acyl-carrier protein] + NADP+  (cytosol)
   Genes: SOY_RS16830

92. 3-hydroxyacyl-[acyl-carrier-protein] dehydratase (n-C10:0), EC 4.2.1.59
   (R)-3-Hydroxydecanoyl-[acyl-carrier protein] => H2O + trans-Dec-2-enoyl-[acyl-carrier protein]  (cytosol)

93. enoyl-[acyl-carrier-protein] reductase (NADH) (n-C10:0), EC 1.3.1.9
   H+ + NADH + trans-Dec-2-enoyl-[acyl-carrier protein] => Decanoyl-ACP (n-C10:0ACP) + NAD+  (cytosol)
   Genes: SOY_RS19710

94. 3-oxoacyl-[acyl-carrier-protein] synthase (n-C12:0), EC 2.3.1.41
   Decanoyl-ACP (n-C10:0ACP) + H+ + Malonyl-[acyl-carrier protein] => 3-Oxododecanoyl-[acyl-carrier protein] + acyl carrier protein + CO2  (cytosol)
   Genes: SOY_RS16850 and (SOY_RS19715 or SOY_RS16825)

95. 3-oxoacyl-[acyl-carrier-protein] reductase (n-C12:0), EC 1.1.1.100
   3-Oxododecanoyl-[acyl-carrier protein] + H+ + NADPH <=> (R)-3-Hydroxydodecanoyl-[acyl-carrier protein] + NADP+  (cytosol)
   Genes: SOY_RS16830

96. 3-hydroxyacyl-[acyl-carrier-protein] dehydratase (n-C12:0), EC 4.2.1.59
   (R)-3-Hydroxydodecanoyl-[acyl-carrier protein] => H2O + trans-Dodec-2-enoyl-[acyl-carrier protein]  (cytosol)

97. enoyl-[acyl-carrier-protein] reductase (NADH) (n-C12:0), EC 1.3.1.9
   H+ + NADH + trans-Dodec-2-enoyl-[acyl-carrier protein] => Dodecanoyl-ACP (n-C12:0ACP) + NAD+  (cytosol)
   Genes: SOY_RS19710

98. 3-oxoacyl-[acyl-carrier-protein] synthase (n-C14:0), EC 2.3.1.41
   Dodecanoyl-ACP (n-C12:0ACP) + H+ + Malonyl-[acyl-carrier protein] => 3-Oxotetradecanoyl-[acyl-carrier protein] + acyl carrier protein + CO2  (cytosol)
   Genes: (SOY_RS16825 or SOY_RS19715) and SOY_RS16850

99. 3-oxoacyl-[acyl-carrier-protein] reductase (n-C14:0), EC 1.1.1.100
   3-Oxotetradecanoyl-[acyl-carrier protein] + H+ + NADPH <=> (R)-3-Hydroxytetradecanoyl-[acyl-carrier protein] + NADP+  (cytosol)
   Genes: SOY_RS16830

100. 3-hydroxyacyl-[acyl-carrier-protein] dehydratase (n-C14:0), EC 4.2.1.59
   (R)-3-Hydroxytetradecanoyl-[acyl-carrier protein] => H2O + trans-Tetradec-2-enoyl-[acyl-carrier protein]  (cytosol)

101. enoyl-[acyl-carrier-protein] reductase (NADH) (n-C14:0), EC 1.3.1.9
   H+ + NADH + trans-Tetradec-2-enoyl-[acyl-carrier protein] => Myristoyl-ACP (n-C14:0ACP) + NAD+  (cytosol)
   Genes: SOY_RS19710

102. 3-oxoacyl-[acyl-carrier-protein] synthase (n-C16:0), EC 2.3.1.41
   H+ + Malonyl-[acyl-carrier protein] + Myristoyl-ACP (n-C14:0ACP) => 3-Oxohexadecanoyl-[acyl-carrier protein] + acyl carrier protein + CO2  (cytosol)
   Genes: (SOY_RS16825 or SOY_RS19715) and SOY_RS16850

103. 3-oxoacyl-[acyl-carrier-protein] reductase (n-C16:0), EC 1.1.1.100
   3-Oxohexadecanoyl-[acyl-carrier protein] + H+ + NADPH <=> R-3-hydroxypalmitoyl-[acyl-carrier protein] + NADP+  (cytosol)
   Genes: SOY_RS16830

104. 3-hydroxyacyl-[acyl-carrier-protein] dehydratase (n-C16:0), EC 4.2.1.59
   R-3-hydroxypalmitoyl-[acyl-carrier protein] => H2O + trans-Hexadec-2-enoyl-[acyl-carrier protein]  (cytosol)

105. enoyl-[acyl-carrier-protein] reductase (NADH) (n-C16:0), EC 1.3.1.9
   H+ + NADH + trans-Hexadec-2-enoyl-[acyl-carrier protein] => NAD+ + Palmitoyl-ACP (n-C16:0ACP)  (cytosol)
   Genes: SOY_RS19710

106. 3-oxoacyl-[acyl-carrier-protein] synthase (n-C18:0), EC 2.3.1.41
   H+ + Malonyl-[acyl-carrier protein] + Palmitoyl-ACP (n-C16:0ACP) => 3-Oxooctadecanoyl-[acyl-carrier protein] + acyl carrier protein + CO2  (cytosol)
   Genes: SOY_RS16850 and (SOY_RS16825 or SOY_RS19715)

107. 3-oxoacyl-[acyl-carrier-protein] reductase (n-C18:0), EC 1.1.1.100
   3-Oxooctadecanoyl-[acyl-carrier protein] + H+ + NADPH <=> (R)-3-Hydroxyoctadecanoyl-[acyl-carrier protein] + NADP+  (cytosol)
   Genes: SOY_RS16830

108. 3-hydroxyacyl-[acyl-carrier-protein] dehydratase (n-C18:0), EC 4.2.1.59
   (R)-3-Hydroxyoctadecanoyl-[acyl-carrier protein] => H2O + trans-octadec-2-enoyl-[acyl-carrier protein]  (cytosol)

109. enoyl-[acyl-carrier-protein] reductase (NADH) (n-C18:0), EC 1.3.1.9
   H+ + NADH + trans-octadec-2-enoyl-[acyl-carrier protein] => NAD+ + Octadecanoyl-ACP (n-C18:0ACP)  (cytosol)
   Genes: SOY_RS19710

Subsystem: Fatty acid synthesis